Galactose metabolism in Acinetobacter haemolyticus CIP 64 3
Subsystem of AGORA2 Acinetobacter haemolyticus CIP 64 3, a genome-scale metabolic model of Acinetobacter haemolyticus CIP 64 3, version 2.01. It holds 4 reactions and 9 genes.

1. 2-dehydro-3-deoxy-6-phosphogalactonate aldolase (DDPGALA), EC 4.1.2.21
   2-Dehydro-3-deoxy-D-galactonate 6-phosphate ⇌ Glyceraldehyde 3-phosphate + Pyruvate  (cytosol)
   Genes: folB or F927_RS02395

2. UTP-Glucose-1-Phosphate Uridylyltransferase (GALU), EC 2.7.7.9
   D-Glucose 1-phosphate + H+ + UTP ⇌ Diphosphate + UDPglucose  (cytosol)
   Genes: F927_RS13380 or WP_005085826.1

3. UDPglucose 4-Epimerase (UDPG4E), EC 5.1.3.2
   UDPglucose ⇌ UDP-D-galactose(2-)  (cytosol)
   Genes: F927_RS01650 or F927_RS03265 or WP_004638959.1 or F927_RS13430

4. 1,4-Lactone hydroxyacylhydrolase (LHAH)
   1,4-Lactone + H2O ⇌ 4-Hydroxyacid + H+  (cytosol)
   Genes: WP_005081501.1